AGORA2 Escherichia coli 2871950: O-glycan degradation
Organism: Escherichia coli 2871950
5 reactions and 2 genes.

reaction | equation | compartment | EC | gene rule | PMID
GD1BS: GD1b synthase | CMP-N-acetyl-beta-neuraminate(2-) + ganglioside GM1 <=> CMP + GD1b + H+ | cytosol | - | EC2871950_RS02185 | -
GD2S: GD2 synthase | N-Acetyl-D-galactosaminyl-1,4-beta-N-acetylneuraminyl-2,3-alpha-D- galactosyl-1,4-beta-D-glucosylceramide + CMP-N-acetyl-beta-neuraminate(2-) <=> CMP + GD2 + H+ | cytosol | - | EC2871950_RS02185 | -
GQ1S: GQ1 synthase | CMP-N-acetyl-beta-neuraminate(2-) + GT1a <=> CMP + GQ1 + H+ | cytosol | - | EC2871950_RS02185 | -
GT1BS: GT1b synthase | CMP-N-acetyl-beta-neuraminate(2-) + N-acetylneuraminosyl-D-galactosyl-N-acetyl-D-galactosaminyl-(N-acetylneuraminosyl)-D-galactosyl-D-glucosylceramide dianion <=> CMP + GT1b + H+ | cytosol | - | EC2871950_RS02185 | -
NEU23: Sialidase, Cytosol (Neu2) | GT1b + H2O => N-acetylneuraminate + GD1b | cytosol | - | WP_000871505.1 | -